One subsystem of Path2Models BMID000000141310, a genome-scale metabolic model of Propionibacterium acnes (strain KPA171202 / DSM 16379): 3 reactions and 4 genes.
The model assigns no subsystems; reactions are grouped by the KEGG pathway of their KEGG reaction, so a group may be only a fragment of its pathway. Arrows are two-way because the pipeline did not curate directions.

1. (S)-3-Hydroxybutanoyl-CoA hydro-lyase, EC 4.2.1.-, 4.2.1.116, 4.2.1.17, 4.2.1.55
   H2O + crotonoyl-CoA(4-) <=> (S)-3-hydroxybutanoyl-CoA(4-)  (intracellular)
   Genes: PPA1899 or MetaCyc_GHO9_1914_MONOMER

2. 2-Oxoadipate:lipoamde 2-oxidoreductase(decarboxylating and acceptor-succinylating), EC 1.2.4.2
   2 H(+) + 2-oxoadipate(2-) + Enzyme N6-(lipoyl)lysine <=> CO(2) + [Dihydrolipoyllysine-residue succinyltransferase] S-glutaryldihydrolipoyllysine  (intracellular)
   Genes: PPA1261

3. Glutaryl-CoA:dihydrolipoamide S-succinyltransferase, EC 2.3.1.61
   dihydrolipoylprotein + glutaryl-CoA(5-) <=> CoA + [Dihydrolipoyllysine-residue succinyltransferase] S-glutaryldihydrolipoyllysine  (intracellular)
   Genes: PPA0693

Subsystem: Lysine degradation